A KEGG organism pathway
Organism: Stutzerimonas decontaminans (Prokaryotes > Bacteria > other Gammaproteobacteria > Stutzerimonas)
Projected from a reference pathway through KEGG orthologs, so not all of it need apply to this organism.

Reaction sequence 1:
1) Acetyl-[acyl-carrier protein] + Malonyl-[acyl-carrier protein] => Acetoacetyl-[acp]. Acetyl-[acyl-carrier protein] + Malonyl-[acyl-carrier protein] <=> Acetoacetyl-[acp] + CO2 + Acyl-carrier protein (R04355, EC 2.3.1.179, 2.3.1.41). Catalysed by 3-oxoacyl-[acyl-carrier-protein] synthase I: UIB01_12555, UIB01_18725; 3-oxoacyl-[acyl-carrier-protein] synthase II: UIB01_07940, UIB01_18740.
2) Acetoacetyl-[acp] => (3R)-3-Hydroxybutanoyl-[acyl-carrier protein]. (3R)-3-Hydroxybutanoyl-[acyl-carrier protein] + NADP+ <=> Acetoacetyl-[acp] + NADPH + H+ (R04533, EC 1.1.1.100). Catalysed by 3-oxoacyl-[acyl-carrier protein] reductase: fabG (UIB01_05340), fabG (UIB01_07930), UIB01_11980, fabG (UIB01_18735).
3) (3R)-3-Hydroxybutanoyl-[acyl-carrier protein] => But-2-enoyl-[acyl-carrier protein]. (3R)-3-Hydroxybutanoyl-[acyl-carrier protein] <=> But-2-enoyl-[acyl-carrier protein] + H2O (R04428, EC 4.2.1.59). Catalysed by 3-hydroxyacyl-[acyl-carrier protein] dehydratase / trans-2-decenoyl-[acyl-carrier protein] isomerase: UIB01_12550; 3-hydroxyacyl-[acyl-carrier-protein] dehydratase: UIB01_14315.
4) But-2-enoyl-[acyl-carrier protein] => Butyryl-[acp]. Butyryl-[acp] + NAD+ <=> But-2-enoyl-[acyl-carrier protein] + NADH + H+ (R04429, EC 1.3.1.9). Catalysed by enoyl-[acyl-carrier protein] reductase I: UIB01_10670, UIB01_20525. Alternatively: Butyryl-[acp] + NADP+ <=> But-2-enoyl-[acyl-carrier protein] + NADPH + H+ (R04430, EC 1.3.1.10). Catalysed by enoyl-[acyl-carrier protein] reductase I: UIB01_10670, UIB01_20525.
5) Butyryl-[acp] + Malonyl-[acyl-carrier protein] => 3-Oxohexanoyl-[acp]. Butyryl-[acp] + Malonyl-[acyl-carrier protein] <=> 3-Oxohexanoyl-[acp] + CO2 + Acyl-carrier protein (R04952, EC 2.3.1.179, 2.3.1.41). Catalysed by 3-oxoacyl-[acyl-carrier-protein] synthase I: UIB01_12555, UIB01_18725; 3-oxoacyl-[acyl-carrier-protein] synthase II: UIB01_07940, UIB01_18740.
6) 3-Oxohexanoyl-[acp] => (3R)-3-Hydroxyhexanoyl-[acyl-carrier protein]. (3R)-3-Hydroxyhexanoyl-[acyl-carrier protein] + NADP+ <=> 3-Oxohexanoyl-[acp] + NADPH + H+ (R04953, EC 1.1.1.100). Catalysed by 3-oxoacyl-[acyl-carrier protein] reductase: fabG, UIB01_11980.
7) (3R)-3-Hydroxyhexanoyl-[acyl-carrier protein] => trans-Hex-2-enoyl-[acp]. (3R)-3-Hydroxyhexanoyl-[acyl-carrier protein] <=> trans-Hex-2-enoyl-[acp] + H2O (R04954, EC 4.2.1.59). Catalysed by 3-hydroxyacyl-[acyl-carrier protein] dehydratase / trans-2-decenoyl-[acyl-carrier protein] isomerase: UIB01_12550; 3-hydroxyacyl-[acyl-carrier-protein] dehydratase: UIB01_14315.
8) trans-Hex-2-enoyl-[acp] => Hexanoyl-[acp]. Hexanoyl-[acp] + NAD+ <=> trans-Hex-2-enoyl-[acp] + NADH + H+ (R04955, EC 1.3.1.9). Catalysed by enoyl-[acyl-carrier protein] reductase I: UIB01_10670, UIB01_20525. Alternatively: Hexanoyl-[acp] + NADP+ <=> trans-Hex-2-enoyl-[acp] + NADPH + H+ (R04956, EC 1.3.1.10). Catalysed by enoyl-[acyl-carrier protein] reductase I: UIB01_10670, UIB01_20525.
9) Hexanoyl-[acp] + Malonyl-[acyl-carrier protein] => 3-Oxooctanoyl-[acp]. Hexanoyl-[acp] + Malonyl-[acyl-carrier protein] <=> 3-Oxooctanoyl-[acp] + CO2 + Acyl-carrier protein (R04957, EC 2.3.1.179, 2.3.1.41). Catalysed by 3-oxoacyl-[acyl-carrier-protein] synthase I: UIB01_12555, UIB01_18725; 3-oxoacyl-[acyl-carrier-protein] synthase II: UIB01_07940, UIB01_18740.
10) 3-Oxooctanoyl-[acp] => (3R)-3-Hydroxyoctanoyl-[acyl-carrier protein]. (3R)-3-Hydroxyoctanoyl-[acyl-carrier protein] + NADP+ <=> 3-Oxooctanoyl-[acp] + NADPH + H+ (R04536, EC 1.1.1.100). Catalysed by 3-oxoacyl-[acyl-carrier protein] reductase: fabG, UIB01_11980.
11) (3R)-3-Hydroxyoctanoyl-[acyl-carrier protein] => trans-Oct-2-enoyl-[acp]. (3R)-3-Hydroxyoctanoyl-[acyl-carrier protein] <=> trans-Oct-2-enoyl-[acp] + H2O (R04537, EC 4.2.1.59). Catalysed by 3-hydroxyacyl-[acyl-carrier protein] dehydratase / trans-2-decenoyl-[acyl-carrier protein] isomerase: UIB01_12550; 3-hydroxyacyl-[acyl-carrier-protein] dehydratase: UIB01_14315.
12) trans-Oct-2-enoyl-[acp] => Octanoyl-[acp]. Octanoyl-[acp] + NAD+ <=> trans-Oct-2-enoyl-[acp] + NADH + H+ (R04958, EC 1.3.1.9). Catalysed by enoyl-[acyl-carrier protein] reductase I: UIB01_10670, UIB01_20525. Alternatively: Octanoyl-[acp] + NADP+ <=> trans-Oct-2-enoyl-[acp] + NADPH + H+ (R04959, EC 1.3.1.10). Catalysed by enoyl-[acyl-carrier protein] reductase I: UIB01_10670, UIB01_20525.
13) Octanoyl-[acp] + Malonyl-[acyl-carrier protein] => 3-Oxodecanoyl-[acp]. Octanoyl-[acp] + Malonyl-[acyl-carrier protein] <=> 3-Oxodecanoyl-[acp] + CO2 + Acyl-carrier protein (R04960, EC 2.3.1.179, 2.3.1.41). Catalysed by 3-oxoacyl-[acyl-carrier-protein] synthase I: UIB01_12555, UIB01_18725; 3-oxoacyl-[acyl-carrier-protein] synthase II: UIB01_07940, UIB01_18740.
14) 3-Oxodecanoyl-[acp] => (3R)-3-Hydroxydecanoyl-[acyl-carrier protein]. (3R)-3-Hydroxydecanoyl-[acyl-carrier protein] + NADP+ <=> 3-Oxodecanoyl-[acp] + NADPH (R04534, EC 1.1.1.100). Catalysed by 3-oxoacyl-[acyl-carrier protein] reductase: fabG, UIB01_11980.
15) (3R)-3-Hydroxydecanoyl-[acyl-carrier protein] => trans-Dec-2-enoyl-[acp]. (3R)-3-Hydroxydecanoyl-[acyl-carrier protein] <=> trans-Dec-2-enoyl-[acp] + H2O (R04535, EC 4.2.1.59). Catalysed by 3-hydroxyacyl-[acyl-carrier protein] dehydratase / trans-2-decenoyl-[acyl-carrier protein] isomerase: UIB01_12550; 3-hydroxyacyl-[acyl-carrier-protein] dehydratase: UIB01_14315.
16) trans-Dec-2-enoyl-[acp] => Decanoyl-[acp]. Decanoyl-[acp] + NAD+ <=> trans-Dec-2-enoyl-[acp] + NADH + H+ (R04961, EC 1.3.1.9). Catalysed by enoyl-[acyl-carrier protein] reductase I: UIB01_10670, UIB01_20525. Alternatively: Decanoyl-[acp] + NADP+ <=> trans-Dec-2-enoyl-[acp] + NADPH + H+ (R04962, EC 1.3.1.10). Catalysed by enoyl-[acyl-carrier protein] reductase I: UIB01_10670, UIB01_20525.
17) Decanoyl-[acp] + Malonyl-[acyl-carrier protein] => 3-Oxododecanoyl-[acp]. Decanoyl-[acp] + Malonyl-[acyl-carrier protein] <=> 3-Oxododecanoyl-[acp] + CO2 + Acyl-carrier protein (R04963, EC 2.3.1.179, 2.3.1.41). Catalysed by 3-oxoacyl-[acyl-carrier-protein] synthase I: UIB01_12555, UIB01_18725; 3-oxoacyl-[acyl-carrier-protein] synthase II: UIB01_07940, UIB01_18740.
18) 3-Oxododecanoyl-[acp] => (3R)-3-Hydroxydodecanoyl-[acyl-carrier protein]. (3R)-3-Hydroxydodecanoyl-[acyl-carrier protein] + NADP+ <=> 3-Oxododecanoyl-[acp] + NADPH + H+ (R04964, EC 1.1.1.100). Catalysed by 3-oxoacyl-[acyl-carrier protein] reductase: fabG, UIB01_11980.
19) (3R)-3-Hydroxydodecanoyl-[acyl-carrier protein] => trans-Dodec-2-enoyl-[acp]. (3R)-3-Hydroxydodecanoyl-[acyl-carrier protein] <=> trans-Dodec-2-enoyl-[acp] + H2O (R04965, EC 4.2.1.59). Catalysed by 3-hydroxyacyl-[acyl-carrier protein] dehydratase / trans-2-decenoyl-[acyl-carrier protein] isomerase: UIB01_12550; 3-hydroxyacyl-[acyl-carrier-protein] dehydratase: UIB01_14315.
20) trans-Dodec-2-enoyl-[acp] => Dodecanoyl-[acyl-carrier protein]. Dodecanoyl-[acyl-carrier protein] + NAD+ <=> trans-Dodec-2-enoyl-[acp] + NADH + H+ (R04724, EC 1.3.1.9). Catalysed by enoyl-[acyl-carrier protein] reductase I: UIB01_10670, UIB01_20525. Alternatively: Dodecanoyl-[acyl-carrier protein] + NADP+ <=> trans-Dodec-2-enoyl-[acp] + NADPH + H+ (R04725, EC 1.3.1.10). Catalysed by enoyl-[acyl-carrier protein] reductase I: UIB01_10670, UIB01_20525.
21) Dodecanoyl-[acyl-carrier protein] + Malonyl-[acyl-carrier protein] => 3-Oxotetradecanoyl-[acp]. Dodecanoyl-[acyl-carrier protein] + Malonyl-[acyl-carrier protein] <=> 3-Oxotetradecanoyl-[acp] + CO2 + Acyl-carrier protein (R04726, EC 2.3.1.179, 2.3.1.41). Catalysed by 3-oxoacyl-[acyl-carrier-protein] synthase I: UIB01_12555, UIB01_18725; 3-oxoacyl-[acyl-carrier-protein] synthase II: UIB01_07940, UIB01_18740.
22) 3-Oxotetradecanoyl-[acp] => (3R)-3-Hydroxytetradecanoyl-[acyl-carrier protein]. (3R)-3-Hydroxytetradecanoyl-[acyl-carrier protein] + NADP+ <=> 3-Oxotetradecanoyl-[acp] + NADPH + H+ (R04566, EC 1.1.1.100). Catalysed by 3-oxoacyl-[acyl-carrier protein] reductase: fabG, UIB01_11980.
23) (3R)-3-Hydroxytetradecanoyl-[acyl-carrier protein] => trans-Tetradec-2-enoyl-[acp]. (3R)-3-Hydroxytetradecanoyl-[acyl-carrier protein] <=> trans-Tetradec-2-enoyl-[acp] + H2O (R04568, EC 4.2.1.59). Catalysed by 3-hydroxyacyl-[acyl-carrier protein] dehydratase / trans-2-decenoyl-[acyl-carrier protein] isomerase: UIB01_12550; 3-hydroxyacyl-[acyl-carrier-protein] dehydratase: UIB01_14315.
24) trans-Tetradec-2-enoyl-[acp] => Tetradecanoyl-[acp]. Tetradecanoyl-[acp] + NAD+ <=> trans-Tetradec-2-enoyl-[acp] + NADH + H+ (R04966, EC 1.3.1.9). Catalysed by enoyl-[acyl-carrier protein] reductase I: UIB01_10670, UIB01_20525. Alternatively: Tetradecanoyl-[acp] + NADP+ <=> trans-Tetradec-2-enoyl-[acp] + NADPH + H+ (R04967, EC 1.3.1.10). Catalysed by enoyl-[acyl-carrier protein] reductase I: UIB01_10670, UIB01_20525.
25) Tetradecanoyl-[acp] + Malonyl-[acyl-carrier protein] => 3-Oxohexadecanoyl-[acp]. Tetradecanoyl-[acp] + Malonyl-[acyl-carrier protein] <=> 3-Oxohexadecanoyl-[acp] + CO2 + Acyl-carrier protein (R04968, EC 2.3.1.179, 2.3.1.41). Catalysed by 3-oxoacyl-[acyl-carrier-protein] synthase I: UIB01_12555, UIB01_18725; 3-oxoacyl-[acyl-carrier-protein] synthase II: UIB01_07940, UIB01_18740.
26) 3-Oxohexadecanoyl-[acp] => (3R)-3-Hydroxypalmitoyl-[acyl-carrier protein]. (3R)-3-Hydroxypalmitoyl-[acyl-carrier protein] + NADP+ <=> 3-Oxohexadecanoyl-[acp] + NADPH + H+ (R04543, EC 1.1.1.100). Catalysed by 3-oxoacyl-[acyl-carrier protein] reductase: fabG, UIB01_11980.
27) (3R)-3-Hydroxypalmitoyl-[acyl-carrier protein] => trans-Hexadec-2-enoyl-[acp]. (3R)-3-Hydroxypalmitoyl-[acyl-carrier protein] <=> trans-Hexadec-2-enoyl-[acp] + H2O (R04544, EC 4.2.1.59). Catalysed by 3-hydroxyacyl-[acyl-carrier protein] dehydratase / trans-2-decenoyl-[acyl-carrier protein] isomerase: UIB01_12550; 3-hydroxyacyl-[acyl-carrier-protein] dehydratase: UIB01_14315.
28) trans-Hexadec-2-enoyl-[acp] => Hexadecanoyl-[acp]. Hexadecanoyl-[acp] + NAD+ <=> trans-Hexadec-2-enoyl-[acp] + NADH + H+ (R04969, EC 1.3.1.9). Catalysed by enoyl-[acyl-carrier protein] reductase I: UIB01_10670, UIB01_20525. Alternatively: Hexadecanoyl-[acp] + NADP+ <=> trans-Hexadec-2-enoyl-[acp] + NADPH + H+ (R04970, EC 1.3.1.10). Catalysed by enoyl-[acyl-carrier protein] reductase I: UIB01_10670, UIB01_20525.

Reaction sequence 2:
1) Palmitoyl-CoA => trans-Hexadec-2-enoyl-CoA. Palmitoyl-CoA + FAD <=> trans-Hexadec-2-enoyl-CoA + FADH2 (R01279, EC 1.3.8.7, 1.3.8.8, 1.3.99.-). Catalysed by acyl-CoA dehydrogenase: UIB01_03500, UIB01_11005, UIB01_13500; long-chain-acyl-CoA dehydrogenase: UIB01_12565; acyl-CoA dehydrogenase: fadE (UIB01_13765).
2) trans-Hexadec-2-enoyl-CoA <=> (S)-3-Hydroxyhexadecanoyl-CoA. (S)-3-Hydroxyhexadecanoyl-CoA <=> trans-Hexadec-2-enoyl-CoA + H2O (R04738, EC 4.2.1.17). Catalysed by enoyl-CoA hydratase: UIB01_12385; 3-hydroxyacyl-CoA dehydrogenase / enoyl-CoA hydratase / 3-hydroxybutyryl-CoA epimerase / enoyl-CoA isomerase: fadB (UIB01_13425).
3) (S)-3-Hydroxyhexadecanoyl-CoA <=> 3-Oxopalmitoyl-CoA. (S)-3-Hydroxyhexadecanoyl-CoA + NAD+ <=> 3-Oxopalmitoyl-CoA + NADH + H+ (R04737, EC 1.1.1.35). Catalysed by 3-hydroxyacyl-CoA dehydrogenase / enoyl-CoA hydratase / 3-hydroxybutyryl-CoA epimerase / enoyl-CoA isomerase: fadB; 3-hydroxyacyl-CoA dehydrogenase: UIB01_21570.
4) 3-Oxopalmitoyl-CoA <=> Tetradecanoyl-CoA + Acetyl-CoA. Tetradecanoyl-CoA + Acetyl-CoA <=> CoA + 3-Oxopalmitoyl-CoA (R03991, EC 2.3.1.16). Catalysed by acetyl-CoA acyltransferase: UIB01_08695, fadA (UIB01_13420).
5) Tetradecanoyl-CoA => trans-Tetradec-2-enoyl-CoA. Tetradecanoyl-CoA + FAD <=> trans-Tetradec-2-enoyl-CoA + FADH2 (R03990, EC 1.3.8.7, 1.3.8.8, 1.3.99.-). Catalysed by acyl-CoA dehydrogenase: UIB01_03500, UIB01_11005, UIB01_13500; long-chain-acyl-CoA dehydrogenase: UIB01_12565; acyl-CoA dehydrogenase: fadE.
6) trans-Tetradec-2-enoyl-CoA <=> (S)-3-Hydroxytetradecanoyl-CoA. (S)-3-Hydroxytetradecanoyl-CoA <=> trans-Tetradec-2-enoyl-CoA + H2O (R04740, EC 4.2.1.17). Catalysed by enoyl-CoA hydratase: UIB01_12385; 3-hydroxyacyl-CoA dehydrogenase / enoyl-CoA hydratase / 3-hydroxybutyryl-CoA epimerase / enoyl-CoA isomerase: fadB.
7) (S)-3-Hydroxytetradecanoyl-CoA <=> 3-Oxotetradecanoyl-CoA. (S)-3-Hydroxytetradecanoyl-CoA + NAD+ <=> 3-Oxotetradecanoyl-CoA + NADH (R04739, EC 1.1.1.35). Catalysed by 3-hydroxyacyl-CoA dehydrogenase / enoyl-CoA hydratase / 3-hydroxybutyryl-CoA epimerase / enoyl-CoA isomerase: fadB; 3-hydroxyacyl-CoA dehydrogenase: UIB01_21570.
8) 3-Oxotetradecanoyl-CoA <=> Lauroyl-CoA + Acetyl-CoA. Lauroyl-CoA + Acetyl-CoA <=> CoA + 3-Oxotetradecanoyl-CoA (R03858, EC 2.3.1.16). Catalysed by acetyl-CoA acyltransferase: UIB01_08695, fadA.
9) Lauroyl-CoA => 2-trans-Dodecenoyl-CoA. Lauroyl-CoA + FAD <=> 2-trans-Dodecenoyl-CoA + FADH2 (R03857, EC 1.3.8.7, 1.3.8.8, 1.3.99.-). Catalysed by acyl-CoA dehydrogenase: UIB01_03500, UIB01_11005, UIB01_13500; long-chain-acyl-CoA dehydrogenase: UIB01_12565; acyl-CoA dehydrogenase: fadE.
10) 2-trans-Dodecenoyl-CoA <=> (S)-3-Hydroxydodecanoyl-CoA. (S)-3-Hydroxydodecanoyl-CoA <=> 2-trans-Dodecenoyl-CoA + H2O (R04170, EC 4.2.1.17). Catalysed by enoyl-CoA hydratase: UIB01_12385; 3-hydroxyacyl-CoA dehydrogenase / enoyl-CoA hydratase / 3-hydroxybutyryl-CoA epimerase / enoyl-CoA isomerase: fadB.
11) (S)-3-Hydroxydodecanoyl-CoA <=> 3-Oxododecanoyl-CoA. (S)-3-Hydroxydodecanoyl-CoA + NAD+ <=> 3-Oxododecanoyl-CoA + NADH + H+ (R04741, EC 1.1.1.35). Catalysed by 3-hydroxyacyl-CoA dehydrogenase / enoyl-CoA hydratase / 3-hydroxybutyryl-CoA epimerase / enoyl-CoA isomerase: fadB; 3-hydroxyacyl-CoA dehydrogenase: UIB01_21570.
12) 3-Oxododecanoyl-CoA <=> Decanoyl-CoA + Acetyl-CoA. Decanoyl-CoA + Acetyl-CoA <=> CoA + 3-Oxododecanoyl-CoA (R04742, EC 2.3.1.16). Catalysed by acetyl-CoA acyltransferase: UIB01_08695, fadA.
13) Decanoyl-CoA => trans-Dec-2-enoyl-CoA. Decanoyl-CoA + FAD <=> trans-Dec-2-enoyl-CoA + FADH2 (R04754, EC 1.3.8.7, 1.3.8.8, 1.3.99.-). Catalysed by acyl-CoA dehydrogenase: UIB01_03500, UIB01_11005, UIB01_13500; long-chain-acyl-CoA dehydrogenase: UIB01_12565; acyl-CoA dehydrogenase: fadE.
14) trans-Dec-2-enoyl-CoA <=> (S)-Hydroxydecanoyl-CoA. (S)-Hydroxydecanoyl-CoA <=> trans-Dec-2-enoyl-CoA + H2O (R04744, EC 4.2.1.17). Catalysed by enoyl-CoA hydratase: UIB01_12385; 3-hydroxyacyl-CoA dehydrogenase / enoyl-CoA hydratase / 3-hydroxybutyryl-CoA epimerase / enoyl-CoA isomerase: fadB.
15) (S)-Hydroxydecanoyl-CoA <=> 3-Oxodecanoyl-CoA. (S)-Hydroxydecanoyl-CoA + NAD+ <=> 3-Oxodecanoyl-CoA + NADH + H+ (R04743, EC 1.1.1.35). Catalysed by 3-hydroxyacyl-CoA dehydrogenase: UIB01_21570.
16) 3-Oxodecanoyl-CoA <=> Octanoyl-CoA + Acetyl-CoA. Octanoyl-CoA + Acetyl-CoA <=> CoA + 3-Oxodecanoyl-CoA (R03778, EC 2.3.1.16). Catalysed by acetyl-CoA acyltransferase: UIB01_08695, fadA.
17) Octanoyl-CoA => trans-Oct-2-enoyl-CoA. Octanoyl-CoA + FAD <=> trans-Oct-2-enoyl-CoA + FADH2 (R03777, EC 1.3.8.7, 1.3.8.8, 1.3.99.-). Catalysed by acyl-CoA dehydrogenase: UIB01_03500, UIB01_11005, UIB01_13500; long-chain-acyl-CoA dehydrogenase: UIB01_12565; acyl-CoA dehydrogenase: fadE.
18) trans-Oct-2-enoyl-CoA <=> (S)-3-Hydroxyoctanoyl-CoA. (S)-3-Hydroxyoctanoyl-CoA <=> trans-Oct-2-enoyl-CoA + H2O (R04746, EC 4.2.1.17). Catalysed by enoyl-CoA hydratase: UIB01_12385; 3-hydroxyacyl-CoA dehydrogenase / enoyl-CoA hydratase / 3-hydroxybutyryl-CoA epimerase / enoyl-CoA isomerase: fadB.
19) (S)-3-Hydroxyoctanoyl-CoA <=> 3-Oxooctanoyl-CoA. (S)-3-Hydroxyoctanoyl-CoA + NAD+ <=> 3-Oxooctanoyl-CoA + NADH + H+ (R04745, EC 1.1.1.35). Catalysed by 3-hydroxyacyl-CoA dehydrogenase / enoyl-CoA hydratase / 3-hydroxybutyryl-CoA epimerase / enoyl-CoA isomerase: fadB; 3-hydroxyacyl-CoA dehydrogenase: UIB01_21570.
20) 3-Oxooctanoyl-CoA <=> Hexanoyl-CoA + Acetyl-CoA. Hexanoyl-CoA + Acetyl-CoA <=> CoA + 3-Oxooctanoyl-CoA (R04747, EC 2.3.1.16). Catalysed by acetyl-CoA acyltransferase: UIB01_08695, fadA.
21) Hexanoyl-CoA => trans-Hex-2-enoyl-CoA. Hexanoyl-CoA + FAD <=> trans-Hex-2-enoyl-CoA + FADH2 (R04751, EC 1.3.8.1, 1.3.8.7, 1.3.8.8, 1.3.99.-). Catalysed by butyryl-CoA dehydrogenase: UIB01_12420; acyl-CoA dehydrogenase: UIB01_03500, UIB01_11005, UIB01_13500; long-chain-acyl-CoA dehydrogenase: UIB01_12565; acyl-CoA dehydrogenase: fadE.
22) trans-Hex-2-enoyl-CoA <=> (S)-Hydroxyhexanoyl-CoA. (S)-Hydroxyhexanoyl-CoA <=> trans-Hex-2-enoyl-CoA + H2O (R04749, EC 4.2.1.17). Catalysed by enoyl-CoA hydratase: UIB01_12385; 3-hydroxyacyl-CoA dehydrogenase / enoyl-CoA hydratase / 3-hydroxybutyryl-CoA epimerase / enoyl-CoA isomerase: fadB.
23) (S)-Hydroxyhexanoyl-CoA <=> 3-Oxohexanoyl-CoA. (S)-Hydroxyhexanoyl-CoA + NAD+ <=> 3-Oxohexanoyl-CoA + NADH + H+ (R04748, EC 1.1.1.35). Catalysed by 3-hydroxyacyl-CoA dehydrogenase / enoyl-CoA hydratase / 3-hydroxybutyryl-CoA epimerase / enoyl-CoA isomerase: fadB; 3-hydroxyacyl-CoA dehydrogenase: UIB01_21570.
24) 3-Oxohexanoyl-CoA <=> Butanoyl-CoA + Acetyl-CoA. Acetyl-CoA + Butanoyl-CoA <=> CoA + 3-Oxohexanoyl-CoA (R01177, EC 2.3.1.16, 2.3.1.9). Catalysed by acetyl-CoA C-acetyltransferase: UIB01_12425, UIB01_12570, UIB01_16595, UIB01_20550; acetyl-CoA acyltransferase: UIB01_08695, fadA.
25) Butanoyl-CoA <=> Crotonoyl-CoA. Butanoyl-CoA + FAD <=> FADH2 + Crotonoyl-CoA (R01175, EC 1.3.8.1, 1.3.8.7, 1.3.99.-). Catalysed by butyryl-CoA dehydrogenase: UIB01_12420; acyl-CoA dehydrogenase: UIB01_03500, UIB01_11005, UIB01_13500; acyl-CoA dehydrogenase: fadE.
26) Crotonoyl-CoA <=> (S)-3-Hydroxybutanoyl-CoA. (S)-3-Hydroxybutanoyl-CoA <=> Crotonoyl-CoA + H2O (R03026, EC 4.2.1.17). Catalysed by enoyl-CoA hydratase: UIB01_12385; 3-hydroxyacyl-CoA dehydrogenase / enoyl-CoA hydratase / 3-hydroxybutyryl-CoA epimerase / enoyl-CoA isomerase: fadB.
27) (S)-3-Hydroxybutanoyl-CoA <=> Acetoacetyl-CoA. (S)-3-Hydroxybutanoyl-CoA + NAD+ <=> Acetoacetyl-CoA + NADH + H+ (R01975, EC 1.1.1.35). Catalysed by 3-hydroxyacyl-CoA dehydrogenase / enoyl-CoA hydratase / 3-hydroxybutyryl-CoA epimerase / enoyl-CoA isomerase: fadB; 3-hydroxyacyl-CoA dehydrogenase: UIB01_21570.
28) Acetoacetyl-CoA <=> Acetyl-CoA. 2 Acetyl-CoA <=> CoA + Acetoacetyl-CoA (R00238, EC 2.3.1.16, 2.3.1.9). Catalysed by acetyl-CoA C-acetyltransferase: UIB01_12425, UIB01_12570, UIB01_16595, UIB01_20550; acetyl-CoA acyltransferase: UIB01_08695, fadA.

Reaction sequence 3 (genes listed for only part of it):
1) Acetyl-CoA => Malonyl-CoA. ATP + Acetyl-CoA + HCO3- <=> ADP + Orthophosphate + Malonyl-CoA (R00742, EC 6.4.1.2). Catalysed by acetyl-CoA carboxylase, biotin carboxylase subunit: UIB01_16880; acetyl-CoA carboxylase carboxyl transferase subunit alpha: UIB01_14290; acetyl-CoA carboxylase carboxyl transferase subunit beta: UIB01_13120; acetyl-CoA carboxylase biotin carboxyl carrier protein: UIB01_16875.
2) Malonyl-CoA => Malonyl-[acyl-carrier protein]. Malonyl-CoA + Acyl-carrier protein <=> CoA + Malonyl-[acyl-carrier protein] (R01626, EC 2.3.1.39). Catalysed by [acyl-carrier-protein] S-malonyltransferase: UIB01_07925.
3) From the substrate of step 1: Acetyl-CoA => Acetyl-[acyl-carrier protein]. Reaction R01624. No gene is listed for this step.
4) Acetyl-[acyl-carrier protein] + Malonyl-[acyl-carrier protein] => Acetoacetyl-[acp]. Reaction R04355 (UIB01_12555, UIB01_18725, UIB01_07940, UIB01_18740), as in step 1 of reaction sequence 1.

Further reactions:
Hexadecanoic acid => Palmitoyl-CoA. ATP + Hexadecanoic acid + CoA <=> AMP + Palmitoyl-CoA + Diphosphate (R01280, EC 6.2.1.3). Catalysed by long-chain-fatty-acid---CoA ligase: UIB01_06225, UIB01_06230, UIB01_21520.
Hexadecanoyl-[acp] => 3-Oxostearoyl-[acp]. Hexadecanoyl-[acp] + Malonyl-[acyl-carrier protein] <=> 3-Oxostearoyl-[acp] + Acyl-carrier protein + CO2 (R07762, EC 2.3.1.179, 2.3.1.41). Catalysed by 3-oxoacyl-[acyl-carrier-protein] synthase I: UIB01_12555, UIB01_18725; 3-oxoacyl-[acyl-carrier-protein] synthase II: UIB01_07940, UIB01_18740.
3-Oxostearoyl-[acp] => (3R)-3-Hydroxyoctadecanoyl-[acyl-carrier protein]. 3-Oxostearoyl-[acp] + NADPH + H+ <=> (3R)-3-Hydroxyoctadecanoyl-[acyl-carrier protein] + NADP+ (R07763, EC 1.1.1.100). Catalysed by 3-oxoacyl-[acyl-carrier protein] reductase: fabG, UIB01_11980.
(3R)-3-Hydroxyoctadecanoyl-[acyl-carrier protein] => (2E)-Octadecenoyl-[acp]. (3R)-3-Hydroxyoctadecanoyl-[acyl-carrier protein] <=> (2E)-Octadecenoyl-[acp] + H2O (R07764, EC 2.3.1.-, 4.2.1.-). Catalysed by 3-hydroxyacyl-[acyl-carrier-protein] dehydratase: UIB01_14315.
(2E)-Octadecenoyl-[acp] => Octadecanoyl-[acyl-carrier protein]. (2E)-Octadecenoyl-[acp] + NADH + H+ <=> Octadecanoyl-[acyl-carrier protein] + NAD+ (R07765, EC 1.3.1.9). Catalysed by enoyl-[acyl-carrier protein] reductase I: UIB01_10670, UIB01_20525.
Links Stearoyl-CoA and Oleoyl-CoA. Stearoyl-CoA + 2 Ferrocytochrome b5 + Oxygen + 2 H+ <=> Oleoyl-CoA + 2 Ferricytochrome b5 + 2 H2O (R02222, EC 1.14.19.1). Catalysed by stearoyl-CoA desaturase (Delta-9 desaturase): UIB01_21855.

This pathway is Fatty acid metabolism - Stutzerimonas decontaminans.
KEGG pathway pstu01212
Class: Pathway map

Modules complete in this genome:
beta-Oxidation, acyl-CoA synthesis (M00086)
Fatty acid biosynthesis, elongation (M00083)
beta-Oxidation (M00087)

Related pathways:
Citrate cycle (TCA cycle)
